One subsystem of bin8.mdl (vicru93/Community-scale-metabolic-modelling-in-AD), a genome-scale metabolic model of an organism or community that the file does not name: 9 reactions and 19 genes.
The model file names no subsystems; reactions are grouped by the subsystem or pathway that their identifiers have in BiGG, VMH, KEGG or MetaCyc, so a group may be only a fragment of its pathway.

1. ATP:D-ribose 5-phosphotransferase, EC 2.7.1.15
   ATP + D-Ribose -> ADP + H+ + ribose-5-phosphate  (cytosol)
   Genes: bin8.fa_assembly.RAST.CDS.1167_mRNA and bin8.fa_assembly.RAST.CDS.1167

2. D-ribose-5-phosphate aldose-ketose-isomerase, EC 5.3.1.6
   ribose-5-phosphate <-> D-Ribulose5-phosphate  (cytosol)
   Genes: bin8.fa_assembly.RAST.CDS.600 and bin8.fa_assembly.RAST.CDS.600_mRNA

3. D-Ribulose-5-phosphate 3-epimerase, EC 5.1.3.1
   D-Ribulose5-phosphate <-> D-Xylulose5-phosphate  (cytosol)
   Genes: bin8.fa_assembly.RAST.CDS.1455 and bin8.fa_assembly.RAST.CDS.1455_mRNA

4. Sedoheptulose-7-phosphate:D-glyceraldehyde-3-phosphate glycolaldehyde transferase, EC 2.2.1.1
   Glyceraldehyde3-phosphate + Sedoheptulose7-phosphate <-> ribose-5-phosphate + D-Xylulose5-phosphate  (cytosol)
   Genes: bin8.fa_assembly.RAST.CDS.997_mRNA and bin8.fa_assembly.RAST.CDS.997

5. ATP:D-ribose-5-phosphate diphosphotransferase, EC 2.7.6.1
   ATP + ribose-5-phosphate <-> AMP + H+ + PRPP  (cytosol)
   Genes: bin8.fa_assembly.RAST.CDS.1780_mRNA and bin8.fa_assembly.RAST.CDS.1780 and bin8.fa_assembly.RAST.CDS.1781 and bin8.fa_assembly.RAST.CDS.1781_mRNA

6. D-arabino-hex-3-ulose-6-phosphate formaldehyde-lyase (D-ribulose-5-phosphate-forming), EC 4.1.2.43
   Formaldehyde + D-Ribulose5-phosphate <-> D-arabino-6-Phospho-hex-3-ulose  (cytosol)
   Genes: bin8.fa_assembly.RAST.CDS.1494

7. 2-deoxy-D-ribose-5-phosphate acetaldehyde-lyase (D-glyceraldehyde-3-phosphate-forming), EC 4.1.2.4
   deoxyribose-5-phosphate <-> Acetaldehyde + Glyceraldehyde3-phosphate  (cytosol)
   Genes: bin8.fa_assembly.RAST.CDS.1496 and bin8.fa_assembly.RAST.CDS.1496_mRNA

8. Deoxyribokinase, EC 2.7.1.15
   ADP + H+ + deoxyribose-5-phosphate <-> ATP + Thyminose  (cytosol)
   Genes: bin8.fa_assembly.RAST.CDS.1167_mRNA and bin8.fa_assembly.RAST.CDS.1167

9. 6-Phospho-D-gluconate:NADP+ 2-oxidoreductase (decarboxylating), EC 1.1.1.351, 1.1.1.44
   NADP + 6-Phospho-D-gluconate -> NADPH + CO2 + D-Ribulose5-phosphate  (cytosol)
   Genes: bin8.fa_assembly.RAST.CDS.790 and bin8.fa_assembly.RAST.CDS.882_mRNA and bin8.fa_assembly.RAST.CDS.882 and bin8.fa_assembly.RAST.CDS.790_mRNA

Genes: bin8.fa_assembly.RAST.CDS.600, bin8.fa_assembly.RAST.CDS.600_mRNA, bin8.fa_assembly.RAST.CDS.1167_mRNA, bin8.fa_assembly.RAST.CDS.1167, bin8.fa_assembly.RAST.CDS.1455, bin8.fa_assembly.RAST.CDS.1455_mRNA, bin8.fa_assembly.RAST.CDS.1494, bin8.fa_assembly.RAST.CDS.1496, bin8.fa_assembly.RAST.CDS.1496_mRNA, bin8.fa_assembly.RAST.CDS.1780_mRNA, bin8.fa_assembly.RAST.CDS.1780, bin8.fa_assembly.RAST.CDS.1781, bin8.fa_assembly.RAST.CDS.1781_mRNA, bin8.fa_assembly.RAST.CDS.790, bin8.fa_assembly.RAST.CDS.882_mRNA, bin8.fa_assembly.RAST.CDS.882, bin8.fa_assembly.RAST.CDS.790_mRNA, bin8.fa_assembly.RAST.CDS.997_mRNA, bin8.fa_assembly.RAST.CDS.997

Subsystem: Pentose phosphate pathway